Galactose metabolism - Streptomyces sp. N50
KEGG pathway strk00052
Organism: Streptomyces sp. N50 (Prokaryotes > Bacteria > Actinomycetota > Streptomyces)
Derived from the reference map by orthology, which does not show that the pathway is active here.
Only part of this genome's gene assignments is listed here.
Class: Metabolism > Carbohydrate metabolism

## Galactose degradation, Leloir pathway, galactose => alpha-D-glucose-1P (module M00632, partly present)
Step 1: D-Galactose => alpha-D-Galactose. Reaction R10619.
Step 2: alpha-D-Galactose => alpha-D-Galactose 1-phosphate. ATP + alpha-D-Galactose <=> ADP + alpha-D-Galactose 1-phosphate (R01092, EC 2.7.1.6). Catalysed by galactokinase: galK (R2B38_15870).
Step 3: alpha-D-Galactose 1-phosphate + UDP-glucose <=> UDP-alpha-D-galactose + D-Glucose 1-phosphate. Reaction R00955.
Step 4: UDP-alpha-D-galactose <=> UDP-glucose. UDP-glucose <=> UDP-alpha-D-galactose (R00291, EC 5.1.3.2). Catalysed by UDP-glucose 4-epimerase: galE (R2B38_15875).

## Further reactions
  alpha-D-Glucose <=> alpha-D-Glucose 6-phosphate. ATP + alpha-D-Glucose <=> ADP + alpha-D-Glucose 6-phosphate (R01786, EC 2.7.1.2). Catalysed by glucokinase: R2B38_17560.
  Galactan => D-Galactose. Galactan + H2O <=> D-Galactose + Galactan (R01105, EC 3.2.1.23). Catalysed by beta-galactosidase: R2B38_24230.
  alpha-D-Galactosyl-(1->3)-1D-myo-inositol <=> D-Galactose + myo-Inositol. alpha-D-Galactosyl-(1->3)-1D-myo-inositol + H2O <=> myo-Inositol + D-Galactose (R01194, EC 3.2.1.22). Catalysed by alpha-galactosidase: R2B38_36850.
  Raffinose => Sucrose. Raffinose + H2O <=> D-Galactose + Sucrose (R01103, EC 3.2.1.22). Catalysed by alpha-galactosidase: R2B38_36850.
  Melibiose => D-Galactose + D-Glucose. Melibiose + H2O <=> D-Galactose + D-Glucose (R01101, EC 3.2.1.22). Catalysed by alpha-galactosidase: R2B38_36850.
  Stachyose => D-Galactose + Raffinose. Stachyose + H2O <=> Raffinose + D-Galactose (R03634, EC 3.2.1.22). Catalysed by alpha-galactosidase: R2B38_36850.
  D-Gal alpha 1->6D-Gal alpha 1->6D-Glucose => Melibiose + D-Galactose. D-Gal alpha 1->6D-Gal alpha 1->6D-Glucose + H2O <=> D-Galactose + Melibiose (R05549, EC 3.2.1.22). Catalysed by alpha-galactosidase: R2B38_36850.
  D-Glucose 1-phosphate <=> UDP-glucose. UTP + D-Glucose 1-phosphate <=> Diphosphate + UDP-glucose (R00289, EC 2.7.7.9). Catalysed by UTP--glucose-1-phosphate uridylyltransferase: galU (R2B38_04065), galU (R2B38_16400).
  D-Glucose 1-phosphate <=> alpha-D-Glucose 6-phosphate (R00959, EC 5.4.2.2). Catalysed by phosphoglucomutase: pgm (R2B38_41130).
  3-beta-D-Galactosyl-sn-glycerol <=> Glycerol + D-Galactose. 3-beta-D-Galactosyl-sn-glycerol + H2O <=> D-Galactose + Glycerol (R01104, EC 3.2.1.22). Catalysed by alpha-galactosidase: R2B38_36850.
  Epimelibiose <=> D-Mannose + D-Galactose. Epimelibiose + H2O <=> D-Mannose + D-Galactose (R01329, EC 3.2.1.22). Catalysed by alpha-galactosidase: R2B38_36850.
  Melibiitol <=> D-Sorbitol + D-Galactose. Melibiitol + H2O <=> D-Sorbitol + D-Galactose (R02926, EC 3.2.1.22). Catalysed by alpha-galactosidase: R2B38_36850.

## Modules complete in this genome
  UDP-Gal biosynthesis, Gal => UDP-Gal (M00554)
